Arginine and proline metabolism in Escherichia coli DEC15A
Subsystem of AGORA2 Escherichia coli DEC15A, a genome-scale metabolic model of Escherichia coli DEC15A, version 2.01. It holds 42 reactions and 62 genes.

reaction | equation | compartment | EC | gene rule | PMID
1-Pyrroline-4-hydroxy-2-carboxylate aminohydrolase (decyclizing) | 1-Pyrroline-4-hydroxy-2-carboxylate + Water + proton <=> 2,5-Dioxopentanoate + Ammonium | cytosol | 3.5.4.22 | BC78_RS21820 | -
5-deoxyadenosine nuclosidase | 5-Deoxyadenosine + Water => 5-deoxyribose + Adenine | cytosol | - | - | -
Trans-aconitate methyltransferase | trans-Aconitate + S-Adenosyl-L-methionine => E-3-carboxy-2-pentenedioate 6-methyl ester + S-Adenosyl-L-homocysteine | cytosol | 2.1.1.144 | BC78_RS15305 or WP_001286567.1 | -
S-Adenosyl-L-methionine:[myelin-basic-protein]-arginine N-omega methyltransferase | S-Adenosyl-L-methionine + [Myeline basic protein] L-arginine <=> S-Adenosyl-L-homocysteine + proton + [Myeline basic protein] N(omega)-methyl-L-arginine | cytosol | - | WP_000096012.1 | -
acetylornithine transaminase | N(2)-acetyl-L-ornithine + 2-Oxoglutarate <=> 2-acetamido-5-oxopentanoate + L-glutamate | cytosol | 2.6.1.11 | 868206.3.4797_7.peg | -
glutamate 5-kinase | ATP + L-glutamate => ADP + L-Glutamate 5-phosphate | cytosol | 2.7.2.11 | 868206.3.269.peg | -
Glutamate-5-semialdehyde dehydrogenase, reversible | L-Glutamate 5-phosphate + proton + Nicotinamide adenine dinucleotide phosphate - reduced <=> L-Glutamate 5-semialdehyde + Nicotinamide adenine dinucleotide phosphate + hydrogenphosphate | cytosol | 1.2.1.41 | 868206.3.270.peg | -
ornithine transacetylase | N(2)-acetyl-L-ornithine + L-glutamate <=> N-acetyl-L-glutamate(2-) + Ornithine | cytosol | 2.3.1.35 | 868206.3.4796_17.peg | -
acetylglutamate kinase | N-acetyl-L-glutamate(2-) + ATP => N-acetyl-L-gamma-glutamyl phosphate(3-) + ADP | cytosol | 2.7.2.8 | (WP_001295507.1 or BC78_RS02095) or (WP_001295507.1 or BC78_RS02095) | -
L-Arginine:glycine amidinotransferase | 4-Aminobutanoate + L-arginine <=> 4-Guanidinobutanoate + Ornithine | cytosol | - | BC78_RS23715 or WP_000130189.1 or BC78_RS09920 or BC78_RS19895 | -
4-Guanidinobutanoate amidinohydrolase | 4-Guanidinobutanoate + Water <=> 4-Aminobutanoate + Urea | cytosol | - | WP_001299008.1 or BC78_RS22160 | -
Adenosylmethionine Decarboxylase | S-Adenosyl-L-methionine + proton => S-Adenosylmethioninamine + Carbon dioxide | cytosol | 4.1.1.50 | BC78_RS23195 | -
allophanate hydrolase | Allophanate + Water + 3 proton => 2 Carbon dioxide + 2 Ammonium | cytosol | 3.5.1.54 | BC78_RS20500 and BC78_RS20505 | -
amidase | 4-Guanidinobutanamide + Water => 4-Guanidinobutanoate + Ammonium | cytosol | 3.5.1.4 | BC78_RS22575 | -
amidase | Water + 2-Phenylacetamide => Ammonium + phenylacetate | cytosol | 3.5.1.4 | BC78_RS22575 | -
amidase | Acetamide + Water => Acetate + Ammonium | cytosol | 3.5.1.4 | BC78_RS22575 | -
amidase | Acrylamide + Water => acrylate + Ammonium | cytosol | 3.5.1.4 | BC78_RS22575 | -
arginine decarboxylase | L-arginine + proton => agmatinium(2+) + Carbon dioxide | cytosol | 4.1.1.19 | BC78_RS01320 or BC78_RS07655 or (WP_001295380.1 or WP_000978649.1) | -
agmatinase | agmatinium(2+) + Water => Putrescine + Urea | cytosol | 3.5.3.11 | WP_000105574.1 or BC78_RS07665 | -
Spermidine:putrescine 4-aminobutyltransferase | Putrescine + Spermidine <=> trimethylenediaminium + Homospermidine | cytosol | - | BC78_RS02190 or WP_001352864.1 | -
Putrescine:putrescine 4-aminobutyltransferase (ammonia-forming) | 2 Putrescine <=> Homospermidine + Ammonium | cytosol | - | BC78_RS02190 or WP_001352864.1 | -
Putrescine Transaminase | 2-Oxoglutarate + Putrescine => 4-Aminobutanal + L-glutamate | cytosol | 2.6.1.29 | WP_001297164.1 or BC78_RS06945 | -
Arginine racemase | L-arginine <=> D-arginine | cytosol | - | BC78_RS04000 | -
Arginine succinyltransferase | L-arginine + Succinyl-CoA => Coenzyme A + proton + N2-Succinyl-L-arginine | cytosol | 2.3.1.109 | WP_000989414.1 or BC78_RS13950 | -
Succinylarginine dihydrolase | 2 Water + 2 proton + N2-Succinyl-L-arginine => Carbon dioxide + 2 Ammonium + N2-Succinyl-L-ornithine | cytosol | 2.6.1.69 | BC78_RS13960 or WP_000995001.1 | -
Succinylornithine transaminase | 2-Oxoglutarate + N2-Succinyl-L-ornithine => L-glutamate + N2-Succinyl-L-glutamate 5-semialdehyde | cytosol | 2.6.1.81 | BC78_RS13945 | -
Succinylglutamic semialdehyde dehydrogenase | Water + Nicotinamide adenine dinucleotide + N2-Succinyl-L-glutamate 5-semialdehyde => 2 proton + Nicotinamide adenine dinucleotide - reduced + N2-Succinyl-L-glutamate | cytosol | 1.2.1.71 | BC78_RS13955 | -
Succinylglutamate desuccinylase | Water + N2-Succinyl-L-glutamate => L-glutamate + Succinate | cytosol | 3.5.1.96 | (WP_000368531.1 or BC78_RS13965) or (BC78_RS13965 or WP_000368531.1) | -
Carbamate kinase | ATP + Carbon dioxide + Ammonium => ADP + Carbamoyl phosphate + 2 proton | cytosol | - | WP_000661649.1 or WP_000855388.1 or BC78_RS22265 or BC78_RS21285 | -
N-acetylornithine carbamoyltransferase | N(2)-acetyl-L-ornithine + Carbamoyl phosphate => N-Acetyl-L-citrulline + hydrogenphosphate | cytosol | 2.1.3.9 | BC78_RS07675 or BC78_RS09915 or WP_000087243.1 or WP_000098614.1 | -
Creatinine iminohydrolase | creatinine + Water + proton <=> N-Methylhydantoin + Ammonium | cytosol | - | BC78_RS16400 or WP_001176295.1 | -
L-Erythro-4-Hydroxyglutamate:2-Oxoglutarate Aminotransferase | 2-Oxoglutarate + erythro-4-hydroxy-L-glutamate(1-) => 4-hydroxy-2-oxoglutarate(2-) + L-glutamate | cytosol | 2.6.1.1 | WP_000462687.1 or BC78_RS19175 | -
2-dehydro-3-deoxy-phosphogluconate aldolase | 4-hydroxy-2-oxoglutarate(2-) <=> glyoxylate + Pyruvate | cytosol | 4.1.2.14 | (BC78_RS13480 and BC78_RS13480) or BC78_RS13480 | -
gamma-glutamyl-gamma aminobutyric acid dehydrogenase | gamma-glutamyl-gamma-butyraldehyde + Water + Nicotinamide adenine dinucleotide phosphate <=> gamma-glutamyl-gamma aminobutyric acid + 2 proton + Nicotinamide adenine dinucleotide phosphate - reduced | cytosol | 1.2.1.- | BC78_RS16285 or (WP_000799956.1 or WP_001289165.1 or BC78_RS05225) | -
Gamma-glutamyl-gamma aminobutyric acid dehydrogenase, NAD | gamma-glutamyl-gamma-butyraldehyde + Water + Nicotinamide adenine dinucleotide <=> gamma-glutamyl-gamma aminobutyric acid + 2 proton + Nicotinamide adenine dinucleotide - reduced | cytosol | 1.2.1.- | BC78_RS16285 or (WP_000799956.1 or WP_001289165.1 or BC78_RS05225) | -
methylthioadenosine nucleosidase | 5-Methylthioadenosine + Water => 5-Methylthio-D-ribose + Adenine | cytosol | 3.2.2.16 | BC78_RS23000 and BC78_RS23000 | -
L-ProlineNADP+ 5-oxidoreductase | Nicotinamide adenine dinucleotide phosphate + L-proline <=> 1-Pyrroline-5-carboxylate + 2 proton + Nicotinamide adenine dinucleotide phosphate - reduced | cytosol | 1.5.1.2 | WP_001295331.1 or BC78_RS21945 | -
L-ProlineNAD+ 5-Oxidoreductase | Nicotinamide adenine dinucleotide + L-proline => 1-Pyrroline-5-carboxylate + 2 proton + Nicotinamide adenine dinucleotide - reduced | cytosol | 1.5.1.2, 1.5.99.8 | BC78_RS21945 or WP_001295331.1 | -
Glutathionylspermidine amidase | Glutathionylspermidine + Water => Reduced glutathione + Spermidine | cytosol | 3.5.1.78 | BC78_RS07325 | -
Glutathionylspermidine synthetase | ATP + Reduced glutathione + Spermidine => ADP + Glutathionylspermidine + proton + hydrogenphosphate | cytosol | 6.3.1.8 | BC78_RS07325 | -
Spermidine acetyltransferase | Acetyl-CoA + Spermidine => N(1)-acetylspermidinium(2+) + Coenzyme A + proton | cytosol | 2.3.1.57 | BC78_RS14750 or WP_001138584.1 | -
Spermidine acetyltransferase (N8) | Acetyl-CoA + Spermidine => Coenzyme A + proton + N(8)-acetylspermidinium(2+) | cytosol | 2.3.1.57, 2.6.1.29 | WP_001138584.1 or BC78_RS14750 | -